One subsystem of Lactobacillus plantarum strain SRCM102022 (Tjmoutinho/Lactobacillus), a genome-scale metabolic model of Lactiplantibacillus plantarum: 17 reactions and 18 genes.
The model file names no subsystems; reactions are grouped by the subsystem or pathway that their identifiers have in BiGG, VMH, KEGG or MetaCyc, so a group may be only a fragment of its pathway.

- Acetyl-CoA + L-Serine => CoA + O-Acetyl-L-serine in the cytosol. acetyl-CoA:L-serine O-acetyltransferase (EC 2.3.1.30), encoded by 1590_._481_._peg_._225.
- H2O + 5-Methylthioadenosine <=> Adenine + 5-Methylthio-D-ribose in the cytosol. Methylthioadenosine methylthioribohydrolase (EC 3.2.2.16, 3.2.2.9), encoded by 1590_._481_._peg_._1904 and 1590_._481_._peg_._1904.
- H2O + S-Adenosyl-homocysteine <=> Adenine + S-Ribosylhomocysteine in the cytosol. S-Adenosyl-L-homocysteine homocysteinylribohydrolase (EC 3.2.2.9), encoded by 1590_._481_._peg_._1904 and 1590_._481_._peg_._1904.
- H2O + L-Cysteine => NH3 + Pyruvate + H+ + H2S in the cytosol. L-Cysteine hydrogen-sulfide-lyase (deaminating; pyruvate-forming) (EC 4.1.99.1, 4.4.1.1, 4.4.1.28), encoded by 1590_._481_._peg_._226.
- H2S + O-Succinyl-L-homoserine => Succinate + Homocysteine in the cytosol. O4-succinyl-L-homoserine:hydrogen sulfide S-(3-amino-3-carboxypropyl)transferase (EC 2.5.1.-, 2.5.1.48), encoded by 1590_._481_._peg_._2201.
- S-Adenosyl-L-methionine + Homocysteine => S-Adenosyl-homocysteine + L-Methionine + H+ in the cytosol. S-Adenosyl-L-methionine:L-homocysteine S-methyltransferase (EC 2.1.1.10), encoded by 1590_._481_._peg_._1119.
- H2O + S-Adenosyl-homocysteine <=> Homocysteine + Adenosine in the cytosol. S-Adenosyl-L-homocysteine hydrolase (EC 3.3.1.1), encoded by 1590_._481_._peg_._1400.
- Homocysteine + 5-Methyltetrahydropteroyltri-L-glutamate <=> L-Methionine + Tetrahydropteroyltri-L-glutamate in the cytosol. 5-Methyltetrahydropteroyltri-L-glutamate:L-homocysteine S-methyltransferase (EC 2.1.1.14), encoded by 1590_._481_._peg_._1179 or 1590_._481_._peg_._1575.
- H2O + ATP + L-Methionine => Phosphate + PPi + S-Adenosyl-L-methionine + H+ in the cytosol. ATP:L-methionine S-adenosyltransferase (EC 2.5.1.6), encoded by 1590_._481_._peg_._1122.
- L-Glutamate + 4-methylthio 2-oxobutyrate <=> 2-Oxoglutarate + L-Methionine in the cytosol. 2-keto-4-methylthiobutyrate transamination (EC 2.6.1.5, 2.6.1.57), encoded by 1590_._481_._peg_._303.
- H2S + O-Acetyl-L-homoserine => Acetate + Homocysteine in the cytosol. O-acetyl-L-homoserine:hydrogen sulfide S-(3-amino-3-carboxypropyl)transferase (EC 2.5.1.49, 4.2.99.10), encoded by 1590_._481_._peg_._2201.
- L-Cysteine + O-Acetyl-L-homoserine <=> Acetate + H+ + Cystathionine in the cytosol. O-Acetyl-L-homoserine succinate-lyase (adding cysteine) (EC 2.5.1.48), encoded by 1590_._481_._peg_._2269.
- Acetyl-CoA + L-Homoserine <=> CoA + O-Acetyl-L-homoserine in the cytosol. Acetyl-CoA:L-homoserine O-acetyltransferase (EC 2.3.1.31), encoded by 1590_._481_._peg_._449.
- H2S2O3 + O-Acetyl-L-homoserine + trdrd => Acetate + H+ + Sulfite + Homocysteine + trdox in the cytosol. O-acetyl-L-homoserine acetate-lyase (L-homocysteine forming), encoded by 1590_._481_._peg_._2201.
- NAD + 3-Mercaptolactate <=> NADH + H+ + Mercaptopyruvate in the cytosol. 3-Mercaptolactate:NAD+ oxidoreductase (EC 1.1.1.27), encoded by 1590_._481_._peg_._1078 or 1590_._481_._peg_._2054 or 1590_._481_._peg_._312 or 1590_._481_._peg_._457 or 1590_._481_._peg_._943.
- Succinyl-CoA + L-Homoserine => CoA + O-Succinyl-L-homoserine in the cytosol. Succinyl-CoA:L-homoserine O-succinyltransferase (EC 2.3.1.46), encoded by 1590_._481_._peg_._2202.
- H2O + O-Succinyl-L-homoserine => NH3 + Succinate + H+ + 2-Oxobutyrate in the cytosol. O-Succinyl-L-homoserine succinate-lyase (deaminating; 2-oxobutanoate-forming) (EC 2.5.1.48, 4.3.1.-), encoded by 1590_._481_._peg_._2269.

Subsystem: Cysteine and methionine metabolism